Microbial metabolism in diverse environments - Mobiluncus curtisii
KEGG pathway mcu01120
Organism: Mobiluncus curtisii (Prokaryotes > Bacteria > Actinomycetota > Mobiluncus)
Derived from the reference map by orthology, which does not show that the pathway is active here.
Class: Pathway map

[Phosphate acetyltransferase-acetate kinase pathway, acetyl-CoA => acetate (module M00579, complete in this genome)]
Step 1: Acetyl-CoA <=> Acetyl phosphate. Acetyl-CoA + Orthophosphate <=> CoA + Acetyl phosphate (R00230, EC 2.3.1.8). Catalysed by phosphate acetyltransferase: pta (HMPREF0573_10221).
Step 2: Acetyl phosphate <=> Acetate. ATP + Acetate <=> ADP + Acetyl phosphate (R00315, EC 2.7.2.1). Catalysed by acetate kinase: ackA (HMPREF0573_10222).

[Reductive citrate cycle (Arnon-Buchanan cycle) (module M00173, partly present)]
Step 1: Acetyl-CoA <=> Pyruvate. 2 Reduced ferredoxin + Acetyl-CoA + CO2 + 2 H+ <=> 2 Oxidized ferredoxin + Pyruvate + CoA (R01196, EC 1.2.7.1). Catalysed by pyruvate ferredoxin oxidoreductase alpha subunit: HMPREF0573_10719; pyruvate ferredoxin oxidoreductase beta subunit: HMPREF0573_10720; pyruvate ferredoxin oxidoreductase gamma subunit: HMPREF0573_10718; pyruvate-ferredoxin/flavodoxin oxidoreductase: HMPREF0573_11133. Alternatively: Pyruvate + CoA + Oxidized flavodoxin <=> Acetyl-CoA + CO2 + Reduced flavodoxin (R10866, EC 1.2.8.1). Catalysed by pyruvate-ferredoxin/flavodoxin oxidoreductase: HMPREF0573_11133.
Step 2: Pyruvate <=> Phosphoenolpyruvate. ATP + Pyruvate + Orthophosphate <=> AMP + Phosphoenolpyruvate + Diphosphate (R00206, EC 2.7.9.1). Catalysed by pyruvate, orthophosphate dikinase: ppdK (HMPREF0573_10425).
Step 3: Phosphoenolpyruvate <=> Oxaloacetate. Reaction R00345. No gene is listed for this step.
Step 4: Oxaloacetate <=> (S)-Malate. (S)-Malate + NAD+ <=> Oxaloacetate + NADH + H+ (R00342, EC 1.1.1.37). Catalysed by malate dehydrogenase: HMPREF0573_10269.
Step 5: (S)-Malate <=> Fumarate. (S)-Malate <=> Fumarate + H2O (R01082, EC 4.2.1.2). Catalysed by fumarate hydratase, class I: HMPREF0573_10229.
Step 6: Fumarate <=> Succinate. Quinone + Succinate <=> Hydroquinone + Fumarate (R02164, EC 1.3.5.1). Catalysed by succinate dehydrogenase flavoprotein subunit: sdhA (HMPREF0573_10282); succinate dehydrogenase iron-sulfur subunit: HMPREF0573_10281; succinate dehydrogenase cytochrome b subunit: sdhC (HMPREF0573_10283).
Step 7: Succinate <=> Succinyl-CoA. ATP + Succinate + CoA <=> ADP + Orthophosphate + Succinyl-CoA (R00405, EC 6.2.1.5). Catalysed by succinyl-CoA synthetase alpha subunit: HMPREF0573_10113; succinyl-CoA synthetase beta subunit: sucC (HMPREF0573_10114).
Step 8: Succinyl-CoA <=> 2-Oxoglutarate. Reaction R01197. No gene is listed for this step.
Step 9: 2-Oxoglutarate <=> Isocitrate. Isocitrate + NADP+ <=> 2-Oxoglutarate + CO2 + NADPH + H+ (R00267, EC 1.1.1.42). Catalysed by isocitrate dehydrogenase: HMPREF0573_10107.
Step 10: Isocitrate <=> cis-Aconitate. Isocitrate <=> cis-Aconitate + H2O (R01900, EC 4.2.1.3). Catalysed by aconitate hydratase: acnA (HMPREF0573_11770).
Step 11: cis-Aconitate <=> Citrate. Citrate <=> cis-Aconitate + H2O (R01325, EC 4.2.1.3). Catalysed by aconitate hydratase: acnA.
Step 12: Citrate <=> (3S)-Citryl-CoA. Reaction R01322. No gene is listed for this step.
Step 13: (3S)-Citryl-CoA <=> Oxaloacetate + Acetyl-CoA. Reaction R00354. No gene is listed for this step.

[Reductive pentose phosphate cycle (Calvin cycle) (module M00165, partly present)]
Step 1: CO2 + D-Ribulose 1,5-bisphosphate <=> 3-Phospho-D-glycerate. Reaction R00024. No gene is listed for this step.
Step 2: 3-Phospho-D-glycerate <=> 3-Phospho-D-glyceroyl phosphate. ATP + 3-Phospho-D-glycerate <=> ADP + 3-Phospho-D-glyceroyl phosphate (R01512, EC 2.7.2.3). Catalysed by phosphoglycerate kinase: pgk (HMPREF0573_11609).
Step 3: 3-Phospho-D-glyceroyl phosphate <=> D-Glyceraldehyde 3-phosphate. D-Glyceraldehyde 3-phosphate + Orthophosphate + NAD+ <=> 3-Phospho-D-glyceroyl phosphate + NADH + H+ (R01061, EC 1.2.1.12). Catalysed by glyceraldehyde 3-phosphate dehydrogenase (phosphorylating): gap (HMPREF0573_11608).
Step 4: D-Glyceraldehyde 3-phosphate <=> Glycerone phosphate (R01015, EC 5.3.1.1). Catalysed by triosephosphate isomerase (TIM): tpiA (HMPREF0573_11610).
Step 5: D-Glyceraldehyde 3-phosphate + Glycerone phosphate <=> D-Fructose 1,6-bisphosphate. D-Fructose 1,6-bisphosphate <=> Glycerone phosphate + D-Glyceraldehyde 3-phosphate (R01068, EC 4.1.2.13). Catalysed by fructose-bisphosphate aldolase, class II: fbaA (HMPREF0573_10534), HMPREF0573_10963.
Step 6: D-Fructose 1,6-bisphosphate <=> D-Fructose 6-phosphate. Reaction R00762. No gene is listed for this step.
Step 7: D-Fructose 6-phosphate + D-Glyceraldehyde 3-phosphate <=> D-Erythrose 4-phosphate + D-Xylulose 5-phosphate (R01067, EC 2.2.1.1). Catalysed by transketolase: HMPREF0573_10237, HMPREF0573_10238, tkt (HMPREF0573_11615).
Step 8: D-Erythrose 4-phosphate + Glycerone phosphate <=> Sedoheptulose 1,7-bisphosphate. Sedoheptulose 1,7-bisphosphate <=> Glycerone phosphate + D-Erythrose 4-phosphate (R01829, EC 4.1.2.13). Catalysed by fructose-bisphosphate aldolase, class II: fbaA, HMPREF0573_10963.
Step 9: From the product of step 7: D-Erythrose 4-phosphate + D-Fructose 6-phosphate <=> Sedoheptulose 7-phosphate + D-Glyceraldehyde 3-phosphate. Reaction R08575. No gene is listed for this step.
Step 10: From the product of step 8: Sedoheptulose 1,7-bisphosphate <=> Sedoheptulose 7-phosphate. Reaction R01845. No gene is listed for this step.
Step 11: Sedoheptulose 7-phosphate + D-Glyceraldehyde 3-phosphate <=> D-Ribose 5-phosphate + D-Xylulose 5-phosphate (R01641, EC 2.2.1.1). Catalysed by transketolase: HMPREF0573_10237, HMPREF0573_10238, tkt.
Step 12: D-Ribose 5-phosphate <=> D-Ribulose 5-phosphate (R01056, EC 5.3.1.6). Catalysed by ribose 5-phosphate isomerase B: HMPREF0573_11182.
Step 13: From the product of step 11: D-Xylulose 5-phosphate <=> D-Ribulose 5-phosphate. D-Ribulose 5-phosphate <=> D-Xylulose 5-phosphate (R01529, EC 5.1.3.1). Catalysed by ribulose-phosphate 3-epimerase: rpe (HMPREF0573_11702).
Step 14: D-Ribulose 5-phosphate <=> D-Ribulose 1,5-bisphosphate. Reaction R01523. No gene is listed for this step.

[Pentose phosphate pathway (Pentose phosphate cycle) (module M00004, partly present)]
Step 1: beta-D-Glucose 6-phosphate <=> D-Glucono-1,5-lactone 6-phosphate. Reaction R02736 or R10907. No gene is listed for this step.
Step 2: D-Glucono-1,5-lactone 6-phosphate <=> 6-Phospho-D-gluconate. Reaction R02035. No gene is listed for this step.
Step 3: 6-Phospho-D-gluconate <=> D-Ribulose 5-phosphate. 6-Phospho-D-gluconate + NADP+ <=> D-Ribulose 5-phosphate + CO2 + NADPH + H+ (R01528, EC 1.1.1.44). Catalysed by 6-phosphogluconate dehydrogenase: gnd (HMPREF0573_10630). Alternatively: 6-Phospho-D-gluconate + NAD+ <=> D-Ribulose 5-phosphate + CO2 + NADH + H+ (R10221, EC 1.1.1.343). Catalysed by 6-phosphogluconate dehydrogenase: gnd.
Step 4: D-Ribulose 5-phosphate <=> D-Xylulose 5-phosphate. Reaction R01529 (rpe), as in step 13 of module M00165.
Step 5: From the product of step 3: D-Ribulose 5-phosphate <=> D-Ribose 5-phosphate. Reaction R01056 (HMPREF0573_11182), as in step 12 of module M00165.
Step 6: D-Ribose 5-phosphate + D-Xylulose 5-phosphate <=> Sedoheptulose 7-phosphate + D-Glyceraldehyde 3-phosphate. Reaction R01641 (HMPREF0573_10237, HMPREF0573_10238, tkt), as in step 11 of module M00165.
Step 7: Sedoheptulose 7-phosphate + D-Glyceraldehyde 3-phosphate <=> D-Erythrose 4-phosphate + D-Fructose 6-phosphate. Reaction R08575. No gene is listed for this step.
Step 8: D-Erythrose 4-phosphate + D-Xylulose 5-phosphate <=> D-Fructose 6-phosphate + D-Glyceraldehyde 3-phosphate. Reaction R01067 (HMPREF0573_10237, HMPREF0573_10238, tkt), as in step 7 of module M00165.
Step 9: D-Fructose 6-phosphate <=> alpha-D-Glucose 6-phosphate. alpha-D-Glucose 6-phosphate <=> D-Fructose 6-phosphate (R13199, EC 5.3.1.9). Catalysed by glucose-6-phosphate isomerase: pgi (HMPREF0573_10270).
Step 10: alpha-D-Glucose 6-phosphate <=> beta-D-Glucose 6-phosphate (R02739, EC 5.3.1.9). Catalysed by glucose-6-phosphate isomerase: pgi.

[Dissimilatory nitrate reduction, nitrate => ammonia (module M00530, partly present)]
Step 1: Nitrate <=> Nitrite. Nitrite + Acceptor + H2O <=> Nitrate + Reduced acceptor (R00798, EC 1.7.99.-). Catalysed by nitrate reductase / nitrite oxidoreductase, alpha subunit: HMPREF0573_11446; nitrate reductase / nitrite oxidoreductase, beta subunit: narH (HMPREF0573_11447); nitrate reductase gamma subunit: narI (HMPREF0573_11449). Alternatively: Nitrate + Hydroquinone <=> Nitrite + Quinone + H2O (R09497, EC 1.7.5.1). Catalysed by nitrate reductase / nitrite oxidoreductase, alpha subunit: HMPREF0573_11446; nitrate reductase / nitrite oxidoreductase, beta subunit: narH; nitrate reductase gamma subunit: narI.
Step 2: Nitrite <=> Ammonia. Reaction R00787 or R05712. No gene is listed for this step.

[Further reactions]
- Oxaloacetate + Acetyl-CoA <=> Citrate. Citrate + CoA <=> Acetyl-CoA + H2O + Oxaloacetate (R00351, EC 2.3.3.1). Catalysed by citrate synthase: gltA (HMPREF0573_10956).
- Isocitrate <=> Oxalosuccinate. Isocitrate + NADP+ <=> Oxalosuccinate + NADPH + H+ (R01899, EC 1.1.1.42). Catalysed by isocitrate dehydrogenase: HMPREF0573_10107.
- Oxalosuccinate <=> 2-Oxoglutarate. Oxalosuccinate <=> 2-Oxoglutarate + CO2 (R00268, EC 1.1.1.42). Catalysed by isocitrate dehydrogenase: HMPREF0573_10107.
- 2-Oxoglutarate <=> L-Glutamate. L-Glutamate + NADP+ + H2O <=> 2-Oxoglutarate + Ammonia + NADPH + H+ (R00248, EC 1.4.1.13, 1.4.1.4). Catalysed by glutamate dehydrogenase (NADP+): HMPREF0573_10901; glutamate synthase (NADPH) small chain: HMPREF0573_11134.
- 5-Oxopentanoate <=> Glutarate. 5-Oxopentanoate + NAD+ + H2O <=> Glutarate + NADH + H+ (R02401, EC 1.2.1.20). Catalysed by succinate-semialdehyde dehydrogenase / glutarate-semialdehyde dehydrogenase: gabD (HMPREF0573_10016), gabD (HMPREF0573_10354), gabD (HMPREF0573_10355), HMPREF0573_11496.
- Glycine <=> L-Serine. 5,10-Methylenetetrahydrofolate + Glycine + H2O <=> Tetrahydrofolate + L-Serine (R00945, EC 2.1.2.1). Catalysed by glycine hydroxymethyltransferase: glyA (HMPREF0573_10173).
- D-Glycerate <=> 2-Phospho-D-glycerate. D-Glycerate + ATP <=> 2-Phospho-D-glycerate + ADP (R08572, EC 2.7.1.165). Catalysed by glycerate 2-kinase: HMPREF0573_11674.
- 2-Phospho-D-glycerate <=> Phosphoenolpyruvate. 2-Phospho-D-glycerate <=> Phosphoenolpyruvate + H2O (R00658, EC 4.2.1.11). Catalysed by enolase 1/2/3: eno (HMPREF0573_10452).
- trans-Cinnamate <=> cis-3-(3-Carboxyethenyl)-3,5-cyclohexadiene-1,2-diol. trans-Cinnamate + Oxygen + NADH + H+ <=> cis-3-(3-Carboxyethenyl)-3,5-cyclohexadiene-1,2-diol + NAD+ (R06783, EC 1.14.12.19). Catalysed by 3-phenylpropionate/trans-cinnamate dioxygenase ferredoxin component: HMPREF0573_11880.
- 10-Formyltetrahydrofolate <=> 5,10-Methenyltetrahydrofolate. 5,10-Methenyltetrahydrofolate + H2O <=> 10-Formyltetrahydrofolate + H+ (R01655, EC 3.5.4.9). Catalysed by methylenetetrahydrofolate dehydrogenase (NADP+) / methenyltetrahydrofolate cyclohydrolase: folD (HMPREF0573_10172).
- 5,10-Methenyltetrahydrofolate <=> 5,10-Methylenetetrahydrofolate. 5,10-Methylenetetrahydrofolate + NADP+ <=> 5,10-Methenyltetrahydrofolate + NADPH (R01220, EC 1.5.1.5). Catalysed by methylenetetrahydrofolate dehydrogenase (NADP+) / methenyltetrahydrofolate cyclohydrolase: folD.
- 5,10-Methylenetetrahydrofolate <=> 5-Methyltetrahydrofolate. 5-Methyltetrahydrofolate + NAD+ <=> 5,10-Methylenetetrahydrofolate + NADH + H+ (R07168, EC 1.5.1.54). Catalysed by methylenetetrahydrofolate reductase (NADH): HMPREF0573_10421.
- (2R)-3-Sulfolactate <=> 3-Sulfopyruvate. (2R)-3-Sulfolactate + NAD+ <=> 3-Sulfopyruvate + NADH + H+ (R07136, EC 1.1.1.37). Catalysed by malate dehydrogenase: HMPREF0573_10269.
- L-Aspartate <=> 4-Phospho-L-aspartate. ATP + L-Aspartate <=> ADP + 4-Phospho-L-aspartate (R00480, EC 2.7.2.4). Catalysed by aspartate kinase: HMPREF0573_10651.
- 4-Phospho-L-aspartate <=> L-Aspartate 4-semialdehyde. L-Aspartate 4-semialdehyde + Orthophosphate + NADP+ <=> 4-Phospho-L-aspartate + NADPH + H+ (R02291, EC 1.2.1.11). Catalysed by aspartate-semialdehyde dehydrogenase: asd (HMPREF0573_10650).
- L-Ribulose 5-phosphate <=> D-Xylulose 5-phosphate (R05850, EC 5.1.3.4). Catalysed by L-ribulose-5-phosphate 4-epimerase: HMPREF0573_10301.
- 2-Dehydro-3-deoxy-6-phospho-D-gluconate <=> Pyruvate + D-Glyceraldehyde 3-phosphate. 2-Dehydro-3-deoxy-6-phospho-D-gluconate <=> D-Glyceraldehyde 3-phosphate + Pyruvate (R05605, EC 4.1.2.14). Catalysed by 2-dehydro-3-deoxyphosphogluconate aldolase / (4S)-4-hydroxy-2-oxoglutarate aldolase: eda (HMPREF0573_10629).
- D-Fructose 6-phosphate <=> D-Fructose 1,6-bisphosphate. ATP + D-Fructose 6-phosphate <=> ADP + D-Fructose 1,6-bisphosphate (R00756, EC 2.7.1.11). Catalysed by 6-phosphofructokinase 1: HMPREF0573_10271.
- (Z)-But-2-ene-1,2,3-tricarboxylate <=> (2S,3R)-3-Hydroxybutane-1,2,3-tricarboxylate. (2S,3R)-3-Hydroxybutane-1,2,3-tricarboxylate <=> (Z)-But-2-ene-1,2,3-tricarboxylate + H2O (R04425, EC 4.2.1.99). Catalysed by aconitate hydratase A / 2-methylisocitrate dehydratase: acnA.
- Pyruvate <=> Phosphoenolpyruvate. ATP + Pyruvate <=> ADP + Phosphoenolpyruvate (R00200, EC 2.7.1.40). Catalysed by pyruvate kinase: pyk (HMPREF0573_10628).
- Pyruvate <=> Acetyl-CoA. Pyruvate + CoA + NAD+ <=> Acetyl-CoA + CO2 + NADH + H+ (R00209, EC 1.2.1.104). Catalysed by dihydrolipoyl dehydrogenase: lpdA (HMPREF0573_11606).
- Pyruvate <=> Acetyl-CoA. Acetyl-CoA + Formate <=> CoA + Pyruvate (R00212, EC 2.3.1.54). Catalysed by formate C-acetyltransferase: HMPREF0573_10300.
- Succinate semialdehyde <=> Succinate. Succinate semialdehyde + NAD+ + H2O <=> Succinate + NADH + H+ (R00713, EC 1.2.1.16). Catalysed by succinate-semialdehyde dehydrogenase / glutarate-semialdehyde dehydrogenase: gabD, HMPREF0573_11496.
- Succinate semialdehyde <=> Succinate. Succinate semialdehyde + NADP+ + H2O <=> Succinate + NADPH + H+ (R00714, EC 1.2.1.16, 1.2.1.79). Catalysed by succinate-semialdehyde dehydrogenase / glutarate-semialdehyde dehydrogenase: gabD, HMPREF0573_11496.
- Oxaloacetate <=> Phosphoenolpyruvate. GTP + Oxaloacetate <=> GDP + Phosphoenolpyruvate + CO2 (R00431, EC 4.1.1.32). Catalysed by phosphoenolpyruvate carboxykinase (GTP): HMPREF0573_10801.
- Oxaloacetate <=> Phosphoenolpyruvate. ITP + Oxaloacetate <=> IDP + Phosphoenolpyruvate + CO2 (R00726, EC 4.1.1.32). Catalysed by phosphoenolpyruvate carboxykinase (GTP): HMPREF0573_10801.
- L-Glutamate <=> L-Glutamine. 2 L-Glutamate + NADP+ <=> L-Glutamine + 2-Oxoglutarate + NADPH + H+ (R00114, EC 1.4.1.13). Catalysed by glutamate synthase (NADPH) small chain: HMPREF0573_11134.
- 2-Oxoglutarate <=> Succinyl-CoA. 2-Oxoglutarate + CoA + NAD+ <=> Succinyl-CoA + CO2 + NADH + H+ (R08549, EC 1.2.1.105). Catalysed by dihydrolipoyl dehydrogenase: lpdA; multifunctional 2-oxoglutarate metabolism enzyme: sucA (HMPREF0573_10393).
- L-Glutamate <=> L-Glutamyl-tRNA(Glu). tRNA(Glu) + L-Glutamate + ATP <=> L-Glutamyl-tRNA(Glu) + Diphosphate + AMP (R05578, EC 6.1.1.17). Catalysed by glutamyl-tRNA synthetase: HMPREF0573_10504, gltX (HMPREF0573_11185).
- L-Glutamyl-tRNA(Glu) <=> (S)-4-Amino-5-oxopentanoate. L-Glutamyl-tRNA(Glu) + NADPH + H+ <=> (S)-4-Amino-5-oxopentanoate + tRNA(Glu) + NADP+ (R04109, EC 1.2.1.70). Catalysed by glutamyl-tRNA reductase: hemA (HMPREF0573_10728).
- (S)-4-Amino-5-oxopentanoate <=> 5-Aminolevulinate. 5-Aminolevulinate <=> (S)-4-Amino-5-oxopentanoate (R02272, EC 5.4.3.8). Catalysed by glutamate-1-semialdehyde 2,1-aminomutase: HMPREF0573_10236, HMPREF0573_10302, hemL (HMPREF0573_10734).
- 5-Aminolevulinate <=> Porphobilinogen. 2 5-Aminolevulinate <=> Porphobilinogen + 2 H2O (R00036, EC 4.2.1.24). Catalysed by porphobilinogen synthase: hemB (HMPREF0573_10733).
- Porphobilinogen <=> Hydroxymethylbilane. 4 Porphobilinogen + H2O <=> Hydroxymethylbilane + 4 Ammonia (R00084, EC 2.5.1.61). Catalysed by hydroxymethylbilane synthase: hemC (HMPREF0573_10731).
- Hydroxymethylbilane <=> Uroporphyrinogen III. Hydroxymethylbilane <=> Uroporphyrinogen III + H2O (R03165, EC 4.2.1.75). Catalysed by uroporphyrinogen-III synthase: hemD (HMPREF0573_10732).
- 3-Phospho-D-glycerate <=> 3-Phosphonooxypyruvate. 3-Phospho-D-glycerate + NAD+ <=> 3-Phosphonooxypyruvate + NADH + H+ (R01513, EC 1.1.1.95). Catalysed by D-3-phosphoglycerate dehydrogenase / 2-oxoglutarate reductase: HMPREF0573_11568.
- D-Fructose 6-phosphate <=> D-Fructose 1,6-bisphosphate. Diphosphate + D-Fructose 6-phosphate <=> Orthophosphate + D-Fructose 1,6-bisphosphate (R00764, EC 2.7.1.90). Catalysed by diphosphate-dependent phosphofructokinase: HMPREF0573_11799.
- D-Ribose 5-phosphate <=> 5-Phospho-alpha-D-ribose 1-diphosphate. ATP + D-Ribose 5-phosphate <=> AMP + 5-Phospho-alpha-D-ribose 1-diphosphate (R01049, EC 2.7.6.1). Catalysed by ribose-phosphate pyrophosphokinase: prs (HMPREF0573_10459).
- L-Serine <=> O-Acetyl-L-serine. L-Serine + Acetyl-CoA <=> O-Acetyl-L-serine + CoA (R00586, EC 2.3.1.30). Catalysed by serine O-acetyltransferase: cysE (HMPREF0573_11497).
- Hydrogen sulfide + O-Acetyl-L-serine <=> Acetate + L-Cysteine. O-Acetyl-L-serine + Hydrogen sulfide <=> L-Cysteine + Acetate (R00897, EC 2.5.1.47). Catalysed by cysteine synthase: cysK (HMPREF0573_11498).
- L-Serine <=> 5,10-Methylenetetrahydromethanopterin. L-Serine + 5,6,7,8-Tetrahydromethanopterin <=> 5,10-Methylenetetrahydromethanopterin + Glycine + H2O (R09099, EC 2.1.2.1). Catalysed by glycine hydroxymethyltransferase: glyA.
- 2-Phospho-D-glycerate <=> 3-Phospho-D-glycerate (R01518, EC 5.4.2.11). Catalysed by 2,3-bisphosphoglycerate-dependent phosphoglycerate mutase: HMPREF0573_10820.
- alpha-D-Glucose 6-phosphate <=> beta-D-Fructose 6-phosphate (R02740, EC 5.3.1.9). Catalysed by glucose-6-phosphate isomerase: pgi.
- S-(Hydroxymethyl)glutathione <=> S-Formylglutathione. S-(Hydroxymethyl)glutathione + NAD+ <=> S-Formylglutathione + NADH + H+ (R06983, EC 1.1.1.284). Catalysed by S-(hydroxymethyl)glutathione dehydrogenase / alcohol dehydrogenase: HMPREF0573_11666.
- D-Gluconic acid <=> 6-Phospho-D-gluconate. ATP + D-Gluconic acid <=> ADP + 6-Phospho-D-gluconate (R01737, EC 2.7.1.12). Catalysed by gluconokinase: HMPREF0573_10635.
- Ammonia <=> L-Glutamine. ATP + L-Glutamate + Ammonia <=> ADP + Orthophosphate + L-Glutamine (R00253, EC 6.3.1.2). Catalysed by glutamine synthetase: HMPREF0573_11589, glnA (HMPREF0573_11635).
- Dimethyl sulfide <=> Dimethyl sulfoxide. Dimethyl sulfide + Menaquinone + H2O <=> Dimethyl sulfoxide + Menaquinol (R09501, EC 1.8.5.3). Catalysed by anaerobic dimethyl sulfoxide reductase subunit A: HMPREF0573_11023; anaerobic dimethyl sulfoxide reductase subunit B: dmsB (HMPREF0573_11022).
- Hydrogen sulfide <=> Polysulfide. n Hydrogen sulfide + n Quinone <=> Polysulfide + n Hydroquinone (R10152, EC 1.8.5.4). Catalysed by sulfide:quinone oxidoreductase: tusE (HMPREF0573_10499), tusE (HMPREF0573_10502), HMPREF0573_11454.
- Carbamoyl phosphate <=> Ammonia + CO2. ATP + Ammonia + HCO3- <=> ADP + Carbamoyl phosphate + H2O (R00150, EC 2.7.2.2). Catalysed by carbamate kinase: arcC (HMPREF0573_11901).
- D-Glucose 1-phosphate <=> UDP-glucose. UTP + D-Glucose 1-phosphate <=> Diphosphate + UDP-glucose (R00289, EC 2.7.7.9). Catalysed by UTP--glucose-1-phosphate uridylyltransferase: HMPREF0573_10482.
- O-Phospho-L-serine <=> L-Serine. O-Phospho-L-serine + H2O <=> L-Serine + Orthophosphate (R00582, EC 3.1.3.3). Catalysed by phosphoserine phosphatase: serB (HMPREF0573_11585).
- Ethanol <=> Acetaldehyde. Ethanol + NADP+ <=> Acetaldehyde + NADPH + H+ (R00746, EC 1.1.1.2). Catalysed by alcohol dehydrogenase (NADP+): HMPREF0573_10477.
- Ethanol <=> Acetaldehyde. Ethanol + NAD+ <=> Acetaldehyde + NADH + H+ (R00754, EC 1.1.1.1). Catalysed by S-(hydroxymethyl)glutathione dehydrogenase / alcohol dehydrogenase: HMPREF0573_11666.
- D-Fructose 1-phosphate <=> Glycerone phosphate. D-Fructose 1-phosphate <=> Glycerone phosphate + D-Glyceraldehyde (R02568, EC 4.1.2.13). Catalysed by fructose-bisphosphate aldolase, class II: fbaA, HMPREF0573_10963.
- alpha-D-Glucose <=> beta-D-Glucose (R01602, EC 5.1.3.3). Catalysed by aldose 1-epimerase: HMPREF0573_10962.
- beta-D-Glucose <=> beta-D-Glucose 6-phosphate. ATP + beta-D-Glucose <=> ADP + beta-D-Glucose 6-phosphate (R01600, EC 2.7.1.2). Catalysed by glucokinase: HMPREF0573_10965.
- beta-D-Glucose <=> beta-D-Glucose 6-phosphate. Polyphosphate + beta-D-Glucose <=> Polyphosphate + beta-D-Glucose 6-phosphate (R02187, EC 2.7.1.63). Catalysed by polyphosphate glucokinase: HMPREF0573_10038.
- alpha-D-Glucose <=> alpha-D-Glucose 6-phosphate. ATP + alpha-D-Glucose <=> ADP + alpha-D-Glucose 6-phosphate (R01786, EC 2.7.1.2). Catalysed by glucokinase: HMPREF0573_10965.
- alpha-D-Glucose <=> alpha-D-Glucose 6-phosphate. Polyphosphate + alpha-D-Glucose <=> Polyphosphate + alpha-D-Glucose 6-phosphate (R02189, EC 2.7.1.63). Catalysed by polyphosphate glucokinase: HMPREF0573_10038.
- D-Glucose 1-phosphate <=> alpha-D-Glucose 6-phosphate (R00959, EC 5.4.2.2). Catalysed by phosphoglucomutase: pgm (HMPREF0573_10620).
- L-Homoserine <=> O-Phospho-L-homoserine. ATP + L-Homoserine <=> ADP + O-Phospho-L-homoserine (R01771, EC 2.7.1.39). Catalysed by homoserine kinase: thrB (HMPREF0573_10378).
- O-Phospho-L-homoserine <=> L-Threonine. O-Phospho-L-homoserine + H2O <=> L-Threonine + Orthophosphate (R01466, EC 4.2.3.1). Catalysed by threonine synthase: thrC (HMPREF0573_10379).
- L-Homoserine <=> L-Aspartate 4-semialdehyde. L-Homoserine + NAD+ <=> L-Aspartate 4-semialdehyde + NADH + H+ (R01773, EC 1.1.1.3). Catalysed by homoserine dehydrogenase: HMPREF0573_10380.
- L-Homoserine <=> L-Aspartate 4-semialdehyde. L-Homoserine + NADP+ <=> L-Aspartate 4-semialdehyde + NADPH + H+ (R01775, EC 1.1.1.3). Catalysed by homoserine dehydrogenase: HMPREF0573_10380.
- L-Homoserine <=> O-Succinyl-L-homoserine. Succinyl-CoA + L-Homoserine <=> CoA + O-Succinyl-L-homoserine (R01777, EC 2.3.1.46). Catalysed by homoserine O-acetyltransferase/O-succinyltransferase: metX (HMPREF0573_10423).
- D-Allose 6-phosphate <=> D-Allulose 6-phosphate (R09030, EC 5.3.1.6). Catalysed by ribose 5-phosphate isomerase B: HMPREF0573_11182.
- O-Phospho-L-serine <=> 3-Phosphonooxypyruvate. O-Phospho-L-serine + 2-Oxoglutarate <=> 3-Phosphonooxypyruvate + L-Glutamate (R04173, EC 2.6.1.52). Catalysed by phosphoserine aminotransferase: HMPREF0573_10491.
- 2,3,4,5-Tetrahydrodipicolinate <=> N-Succinyl-2-L-amino-6-oxoheptanedioate. Succinyl-CoA + 2,3,4,5-Tetrahydrodipicolinate + H2O <=> CoA + N-Succinyl-2-L-amino-6-oxoheptanedioate (R04365, EC 2.3.1.117). Catalysed by 2,3,4,5-tetrahydropyridine-2,6-dicarboxylate N-succinyltransferase: HMPREF0573_10957.
- N-Succinyl-LL-2,6-diaminoheptanedioate <=> N-Succinyl-2-L-amino-6-oxoheptanedioate. N-Succinyl-LL-2,6-diaminoheptanedioate + 2-Oxoglutarate <=> N-Succinyl-2-L-amino-6-oxoheptanedioate + L-Glutamate (R04475, EC 2.6.1.17). Catalysed by acetylornithine/N-succinyldiaminopimelate aminotransferase: argD (HMPREF0573_10024).
- trans-3-Chloro-2-propene-1-ol <=> trans-3-Chloroallyl aldehyde. trans-3-Chloro-2-propene-1-ol + NAD+ <=> trans-3-Chloroallyl aldehyde + NADH + H+ (R05233, EC 1.1.1.1). Catalysed by S-(hydroxymethyl)glutathione dehydrogenase / alcohol dehydrogenase: HMPREF0573_11666.
- cis-3-Chloro-2-propene-1-ol <=> cis-3-Chloroallyl aldehyde. cis-3-Chloro-2-propene-1-ol + NAD+ <=> cis-3-Chloroallyl aldehyde + NADH + H+ (R05234, EC 1.1.1.1). Catalysed by S-(hydroxymethyl)glutathione dehydrogenase / alcohol dehydrogenase: HMPREF0573_11666.
- Phenylpropanoate <=> cis-3-(Carboxy-ethyl)-3,5-cyclo-hexadiene-1,2-diol. Phenylpropanoate + Oxygen + NADH + H+ <=> cis-3-(Carboxy-ethyl)-3,5-cyclo-hexadiene-1,2-diol + NAD+ (R06782, EC 1.14.12.19). Catalysed by 3-phenylpropionate/trans-cinnamate dioxygenase ferredoxin component: HMPREF0573_11880.
- 1-Hydroxymethylnaphthalene <=> 1-Naphthaldehyde. 1-Hydroxymethylnaphthalene + NAD+ <=> 1-Naphthaldehyde + NADH + H+ (R06917, EC 1.1.1.1). Catalysed by S-(hydroxymethyl)glutathione dehydrogenase / alcohol dehydrogenase: HMPREF0573_11666.
- (2-Naphthyl)methanol <=> 2-Naphthaldehyde. (2-Naphthyl)methanol + NAD+ <=> 2-Naphthaldehyde + NADH + H+ (R06927, EC 1.1.1.1). Catalysed by S-(hydroxymethyl)glutathione dehydrogenase / alcohol dehydrogenase: HMPREF0573_11666.
- 2,4-Diamino-6-nitrotoluene <=> 2,4-Diamino-6-hydroxylaminotoluene (R08034, EC 1.12.99.6, 1.2.7.1). Catalysed by pyruvate ferredoxin oxidoreductase alpha subunit: HMPREF0573_10719; pyruvate ferredoxin oxidoreductase beta subunit: HMPREF0573_10720; pyruvate ferredoxin oxidoreductase gamma subunit: HMPREF0573_10718; hydrogenase large subunit: HMPREF0573_10781; hydrogenase small subunit: hoxK (HMPREF0573_10782).

[Modules complete in this genome]
- Phosphate acetyltransferase-acetate kinase pathway, acetyl-CoA => acetate (M00579)

[Related pathways]
- Glycolysis / Gluconeogenesis; Citrate cycle (TCA cycle); Pentose phosphate pathway; Fructose and mannose metabolism; Purine metabolism; Glycine, serine and threonine metabolism; Lysine biosynthesis; Lysine degradation; Tyrosine metabolism; Phenylalanine metabolism; Pyruvate metabolism; Chloroalkane and chloroalkene degradation; Naphthalene degradation; Glyoxylate and dicarboxylate metabolism; Nitrotoluene degradation; Methane metabolism; Carbon fixation by Calvin cycle; Other carbon fixation pathways; Vitamin B6 metabolism; Nicotinate and nicotinamide metabolism; Nitrogen metabolism; Sulfur metabolism
